# Purine metabolism - Arthrobacter sp. Hiyo4
KEGG pathway arty00230
Organism: Arthrobacter sp. Hiyo4 (Prokaryotes > Bacteria > Actinomycetota > Arthrobacter)
Projected from a reference pathway through KEGG orthologs, so not all of it need apply to this organism.
Class: Metabolism > Nucleotide metabolism

Guanine ribonucleotide biosynthesis, IMP => GDP,GTP (module M00050, complete in this genome)
1) IMP => Xanthosine 5'-phosphate. IMP + NAD+ + H2O <=> Xanthosine 5'-phosphate + NADH + H+ (R01130, EC 1.1.1.205). Catalysed by IMP dehydrogenase: AHiyo4_35180, AHiyo4_35260.
2) Xanthosine 5'-phosphate => GMP. ATP + Xanthosine 5'-phosphate + Ammonia <=> AMP + Diphosphate + GMP (R01230, EC 6.3.5.2). Catalysed by GMP synthase (glutamine-hydrolysing): AHiyo4_35110. Alternatively: ATP + Xanthosine 5'-phosphate + L-Glutamine + H2O <=> AMP + Diphosphate + GMP + L-Glutamate (R01231, EC 6.3.5.2). Catalysed by GMP synthase (glutamine-hydrolysing): AHiyo4_35110.
3) GMP <=> GDP. ATP + GMP <=> ADP + GDP (R00332, EC 2.7.4.8). Catalysed by guanylate kinase: AHiyo4_25520.
4) GDP <=> GTP. ATP + GDP <=> ADP + GTP (R00330, EC 2.7.4.6). Catalysed by nucleoside-diphosphate kinase: AHiyo4_28120.

Deoxyribonucleotide biosynthesis, ADP/GDP/CDP/UDP => dATP/dGTP/dCTP/dUTP (module M00053, complete in this genome)
1) ADP => dADP. dADP + Thioredoxin disulfide + H2O <=> Thioredoxin + ADP (R02017, EC 1.17.4.1). Catalysed by ribonucleoside-diphosphate reductase alpha chain: AHiyo4_27530; ribonucleoside-diphosphate reductase beta chain: AHiyo4_27520.
2) dADP <=> dATP. ATP + dADP <=> ADP + dATP (R01137, EC 2.7.4.6). Catalysed by nucleoside-diphosphate kinase: AHiyo4_28120.
3) New starting compound: GDP => dGDP. dGDP + Thioredoxin disulfide + H2O <=> GDP + Thioredoxin (R02019, EC 1.17.4.1). Catalysed by ribonucleoside-diphosphate reductase alpha chain: AHiyo4_27530; ribonucleoside-diphosphate reductase beta chain: AHiyo4_27520.
4) dGDP <=> dGTP. ATP + dGDP <=> ADP + dGTP (R01857, EC 2.7.4.6). Catalysed by nucleoside-diphosphate kinase: AHiyo4_28120.
5) New starting compound: CDP => dCDP. dCDP + Thioredoxin disulfide + H2O <=> Thioredoxin + CDP (R02024, EC 1.17.4.1). Catalysed by ribonucleoside-diphosphate reductase alpha chain: AHiyo4_27530; ribonucleoside-diphosphate reductase beta chain: AHiyo4_27520.
6) dCDP => dCTP. ATP + dCDP <=> ADP + dCTP (R02326, EC 2.7.4.6). Catalysed by nucleoside-diphosphate kinase: AHiyo4_28120.
7) New starting compound: UDP => dUDP. dUDP + Thioredoxin disulfide + H2O <=> Thioredoxin + UDP (R02018, EC 1.17.4.1). Catalysed by ribonucleoside-diphosphate reductase alpha chain: AHiyo4_27530; ribonucleoside-diphosphate reductase beta chain: AHiyo4_27520.
8) dUDP => dUTP. ATP + dUDP <=> ADP + dUTP (R02331, EC 2.7.4.6). Catalysed by nucleoside-diphosphate kinase: AHiyo4_28120.

De novo purine biosynthesis, PRPP + glutamine => IMP (module M00048, partly present)
1) 5-Phospho-alpha-D-ribose 1-diphosphate + L-Glutamine => 5-Phosphoribosylamine. 5-Phosphoribosylamine + Diphosphate + L-Glutamate <=> L-Glutamine + 5-Phospho-alpha-D-ribose 1-diphosphate + H2O (R01072, EC 2.4.2.14). Catalysed by amidophosphoribosyltransferase: AHiyo4_46980.
2) 5-Phosphoribosylamine => 5'-Phosphoribosylglycinamide. ATP + 5-Phosphoribosylamine + Glycine <=> ADP + Orthophosphate + 5'-Phosphoribosylglycinamide (R04144, EC 6.3.4.13). Catalysed by phosphoribosylamine---glycine ligase: AHiyo4_42860.
3) 5'-Phosphoribosylglycinamide => 5'-Phosphoribosyl-N-formylglycinamide. 10-Formyltetrahydrofolate + 5'-Phosphoribosylglycinamide <=> Tetrahydrofolate + 5'-Phosphoribosyl-N-formylglycinamide (R04325, EC 2.1.2.2). Catalysed by phosphoribosylglycinamide formyltransferase 1: AHiyo4_12570.
4) 5'-Phosphoribosyl-N-formylglycinamide => 2-(Formamido)-N1-(5'-phosphoribosyl)acetamidine. ATP + 5'-Phosphoribosyl-N-formylglycinamide + L-Glutamine + H2O <=> ADP + Orthophosphate + 2-(Formamido)-N1-(5'-phosphoribosyl)acetamidine + L-Glutamate (R04463, EC 6.3.5.3). Catalysed by phosphoribosylformylglycinamidine synthase subunit PurS: AHiyo4_06000; phosphoribosylformylglycinamidine synthase subunit PurQ / glutaminase: AHiyo4_05980; phosphoribosylformylglycinamidine synthase subunit PurL: AHiyo4_05970.
5) 2-(Formamido)-N1-(5'-phosphoribosyl)acetamidine => Aminoimidazole ribotide. ATP + 2-(Formamido)-N1-(5'-phosphoribosyl)acetamidine <=> ADP + Orthophosphate + Aminoimidazole ribotide (R04208, EC 6.3.3.1). Catalysed by phosphoribosylformylglycinamidine cyclo-ligase: AHiyo4_47000.
6) Aminoimidazole ribotide => 5-Carboxyamino-1-(5-phospho-D-ribosyl)imidazole. ATP + Aminoimidazole ribotide + HCO3- <=> ADP + Orthophosphate + 5-Carboxyamino-1-(5-phospho-D-ribosyl)imidazole (R07404, EC 6.3.4.18). Catalysed by 5-(carboxyamino)imidazole ribonucleotide synthase: AHiyo4_13880.
7) 5-Carboxyamino-1-(5-phospho-D-ribosyl)imidazole <=> 1-(5-Phospho-D-ribosyl)-5-amino-4-imidazolecarboxylate. Reaction R07405. No gene is listed for this step.
8) 1-(5-Phospho-D-ribosyl)-5-amino-4-imidazolecarboxylate <=> 1-(5'-Phosphoribosyl)-5-amino-4-(N-succinocarboxamide)-imidazole. ATP + 1-(5-Phospho-D-ribosyl)-5-amino-4-imidazolecarboxylate + L-Aspartate <=> ADP + Orthophosphate + 1-(5'-Phosphoribosyl)-5-amino-4-(N-succinocarboxamide)-imidazole (R04591, EC 6.3.2.6). Catalysed by phosphoribosylaminoimidazole-succinocarboxamide synthase: AHiyo4_42850.
9) 1-(5'-Phosphoribosyl)-5-amino-4-(N-succinocarboxamide)-imidazole <=> 1-(5'-Phosphoribosyl)-5-amino-4-imidazolecarboxamide. 1-(5'-Phosphoribosyl)-5-amino-4-(N-succinocarboxamide)-imidazole <=> Fumarate + 1-(5'-Phosphoribosyl)-5-amino-4-imidazolecarboxamide (R04559, EC 4.3.2.2). Catalysed by adenylosuccinate lyase: AHiyo4_50280.
10) 1-(5'-Phosphoribosyl)-5-amino-4-imidazolecarboxamide => 1-(5'-Phosphoribosyl)-5-formamido-4-imidazolecarboxamide. 10-Formyltetrahydrofolate + 1-(5'-Phosphoribosyl)-5-amino-4-imidazolecarboxamide <=> Tetrahydrofolate + 1-(5'-Phosphoribosyl)-5-formamido-4-imidazolecarboxamide (R04560, EC 2.1.2.3). Catalysed by phosphoribosylaminoimidazolecarboxamide formyltransferase / IMP cyclohydrolase: AHiyo4_12610.
11) 1-(5'-Phosphoribosyl)-5-formamido-4-imidazolecarboxamide <=> IMP. IMP + H2O <=> 1-(5'-Phosphoribosyl)-5-formamido-4-imidazolecarboxamide (R01127, EC 3.5.4.10). Catalysed by phosphoribosylaminoimidazolecarboxamide formyltransferase / IMP cyclohydrolase: AHiyo4_12610.

Adenine ribonucleotide degradation, AMP => Urate (module M00958, partly present)
1) AMP => IMP. Reaction R00181. No gene is listed for this step.
2) IMP => Inosine. IMP + H2O <=> Inosine + Orthophosphate (R01126, EC 3.1.3.5). Catalysed by 5'-nucleotidase: AHiyo4_05770.
3) From the substrate of step 1: AMP => Adenosine. AMP + H2O <=> Adenosine + Orthophosphate (R00183, EC 3.1.3.5). Catalysed by 5'-nucleotidase: AHiyo4_05770.
4) Adenosine => Inosine. Adenosine + H2O <=> Inosine + Ammonia (R01560, EC 3.5.4.4). Catalysed by adenosine deaminase: AHiyo4_13360.
5) Inosine <=> Hypoxanthine. Inosine + Orthophosphate <=> Hypoxanthine + alpha-D-Ribose 1-phosphate (R01863, EC 2.4.2.1). Catalysed by purine-nucleoside phosphorylase: AHiyo4_14690.
6) Hypoxanthine => Xanthine. Reaction R01768 or R01769. No gene is listed for this step.
7) Xanthine => Urate. Reaction R02103 or R02107. No gene is listed for this step.

Adenine ribonucleotide biosynthesis, IMP => ADP,ATP (module M00049, partly present)
1) IMP => N6-(1,2-Dicarboxyethyl)-AMP. Reaction R01135. No gene is listed for this step.
2) N6-(1,2-Dicarboxyethyl)-AMP => AMP. N6-(1,2-Dicarboxyethyl)-AMP <=> Fumarate + AMP (R01083, EC 4.3.2.2). Catalysed by adenylosuccinate lyase: AHiyo4_50280.
3) AMP <=> ADP. ATP + AMP <=> 2 ADP (R00127, EC 2.7.4.3). Catalysed by adenylate kinase: AHiyo4_36370, AHiyo4_43250.
4) ADP <=> ATP. ATP + NDP <=> ADP + Nucleoside triphosphate (R00331, EC 2.7.4.6). Catalysed by nucleoside-diphosphate kinase: AHiyo4_28120.

Guanine ribonucleotide degradation, GMP => Urate (module M00959, partly present)
1) GMP => Guanosine. GMP + H2O <=> Guanosine + Orthophosphate (R01227, EC 3.1.3.5). Catalysed by 5'-nucleotidase: AHiyo4_05770.
2) Guanosine <=> Guanine. Guanosine + Orthophosphate <=> Guanine + alpha-D-Ribose 1-phosphate (R02147, EC 2.4.2.1). Catalysed by purine-nucleoside phosphorylase: AHiyo4_14690.
3) Guanine => Xanthine. Guanine + H2O <=> Xanthine + Ammonia (R01676, EC 3.5.4.3). Catalysed by guanine deaminase: AHiyo4_16840, AHiyo4_44050.
4) Xanthine => Urate. Reaction R02103 or R02107. No gene is listed for this step.

Further reactions
- 5-Hydroxyisourate => 5-Hydroxy-2-oxo-4-ureido-2,5-dihydro-1H-imidazole-5-carboxylate. 5-Hydroxyisourate + H2O <=> 5-Hydroxy-2-oxo-4-ureido-2,5-dihydro-1H-imidazole-5-carboxylate (R06601, EC 3.5.2.17). Catalysed by 5-hydroxyisourate hydrolase: AHiyo4_43800.
- 5-Hydroxy-2-oxo-4-ureido-2,5-dihydro-1H-imidazole-5-carboxylate => (S)-Allantoin. 5-Hydroxy-2-oxo-4-ureido-2,5-dihydro-1H-imidazole-5-carboxylate <=> (S)-Allantoin + CO2 (R06604, EC 4.1.1.97). Catalysed by 2-oxo-4-hydroxy-4-carboxy-5-ureidoimidazoline decarboxylase: AHiyo4_43790.
- (S)-Allantoin <=> Allantoate. (S)-Allantoin + H2O <=> Allantoate (R02425, EC 3.5.2.5). Catalysed by allantoinase: AHiyo4_21890, AHiyo4_44440.
- D-Ribose 5-phosphate => 5-Phospho-alpha-D-ribose 1-diphosphate. ATP + D-Ribose 5-phosphate <=> AMP + 5-Phospho-alpha-D-ribose 1-diphosphate (R01049, EC 2.7.6.1). Catalysed by ribose-phosphate pyrophosphokinase: AHiyo4_14360.
- Adenine => Hypoxanthine. Adenine + H2O <=> Hypoxanthine + Ammonia (R01244, EC 3.5.4.2). Catalysed by adenine deaminase: AHiyo4_10130.
- Hypoxanthine => IMP. IMP + Diphosphate <=> Hypoxanthine + 5-Phospho-alpha-D-ribose 1-diphosphate (R01132, EC 2.4.2.8). Catalysed by hypoxanthine phosphoribosyltransferase: AHiyo4_02990.
- Adenine <=> Deoxyadenosine. Deoxyadenosine + Orthophosphate <=> Adenine + 2-Deoxy-D-ribose 1-phosphate (R02557, EC 2.4.2.1). Catalysed by purine-nucleoside phosphorylase: AHiyo4_14690.
- dAMP <=> dADP. ATP + dAMP <=> ADP + dADP (R01547, EC 2.7.4.3). Catalysed by adenylate kinase: AHiyo4_36370, AHiyo4_43250.
- dAMP <=> Deoxyadenosine. dAMP + H2O <=> Deoxyadenosine + Orthophosphate (R02088, EC 3.1.3.5). Catalysed by 5'-nucleotidase: AHiyo4_05770.
- Deoxyadenosine => Deoxyinosine. Deoxyadenosine + H2O <=> Deoxyinosine + Ammonia (R02556, EC 3.5.4.4). Catalysed by adenosine deaminase: AHiyo4_13360.
- Deoxyinosine <=> Hypoxanthine. Deoxyinosine + Orthophosphate <=> Hypoxanthine + 2-Deoxy-D-ribose 1-phosphate (R02748, EC 2.4.2.1). Catalysed by purine-nucleoside phosphorylase: AHiyo4_14690.
- Inosine => Hypoxanthine. Inosine + H2O <=> Hypoxanthine + D-Ribose (R01770, EC 3.2.2.1). Catalysed by purine nucleosidase: AHiyo4_20190.
- Adenosine => Adenine. Adenosine + H2O <=> Adenine + D-Ribose (R01245, EC 3.2.2.1). Catalysed by purine nucleosidase: AHiyo4_20190.
- Adenosine <=> Adenine. Adenosine + Orthophosphate <=> Adenine + alpha-D-Ribose 1-phosphate (R01561, EC 2.4.2.1). Catalysed by purine-nucleoside phosphorylase: AHiyo4_14690.
- Xanthine => Xanthosine 5'-phosphate. Xanthosine 5'-phosphate + Diphosphate <=> Xanthine + 5-Phospho-alpha-D-ribose 1-diphosphate (R02142, EC 2.4.2.8). Catalysed by hypoxanthine phosphoribosyltransferase: AHiyo4_02990.
- Xanthosine 5'-phosphate => Xanthosine. Xanthosine 5'-phosphate + H2O <=> Xanthosine + Orthophosphate (R02719, EC 3.1.3.5). Catalysed by 5'-nucleotidase: AHiyo4_05770.
- Xanthosine => Xanthine. Xanthosine + H2O <=> Xanthine + D-Ribose (R02143, EC 3.2.2.1). Catalysed by purine nucleosidase: AHiyo4_20190.
- Xanthosine <=> Xanthine. Xanthosine + Orthophosphate <=> Xanthine + alpha-D-Ribose 1-phosphate (R02297, EC 2.4.2.1). Catalysed by purine-nucleoside phosphorylase: AHiyo4_14690.
- (S)-Allantoin <=> (R)(-)-Allantoin (R03925, EC 5.1.99.3). Catalysed by allantoin racemase: AHiyo4_43830.
- (S)-Ureidoglycine => (S)-Ureidoglycolate. (S)-Ureidoglycine + H2O <=> (S)-Ureidoglycolate + Ammonia (R05554, EC 3.5.3.26). Catalysed by (S)-ureidoglycine aminohydrolase: AHiyo4_44150.
- Urea => HCO3- + Ammonia. Urea + 2 H2O <=> HCO3- + 2 Ammonia (R13420, EC 3.5.1.5). Catalysed by urease subunit alpha: AHiyo4_01360; urease subunit beta: AHiyo4_01340; urease subunit gamma: AHiyo4_01330.
- ADP => P1,P4-Bis(5'-adenosyl)tetraphosphate. ADP + ATP <=> Orthophosphate + P1,P4-Bis(5'-adenosyl)tetraphosphate (R00126, EC 2.7.7.53). Catalysed by ATP adenylyltransferase: AHiyo4_26330.
- ATP => 3',5'-Cyclic AMP. ATP <=> 3',5'-Cyclic AMP + Diphosphate (R00089, EC 4.6.1.1). Catalysed by adenylate cyclase: AHiyo4_14990.
- 3',5'-Cyclic AMP => AMP. 3',5'-Cyclic AMP + H2O <=> AMP (R00191, EC 3.1.4.53). Catalysed by 3',5'-cyclic-AMP phosphodiesterase: AHiyo4_06270.
- Guanosine => Guanine. Guanosine + H2O <=> Guanine + D-Ribose (R01677, EC 3.2.2.1). Catalysed by purine nucleosidase: AHiyo4_20190.
- Guanine => GMP. GMP + Diphosphate <=> Guanine + 5-Phospho-alpha-D-ribose 1-diphosphate (R01229, EC 2.4.2.8). Catalysed by hypoxanthine phosphoribosyltransferase: AHiyo4_02990.
- dGTP => dGMP. dGTP + H2O <=> dGMP + Diphosphate (R01855, EC 3.6.1.-). Catalysed by XTP/dITP diphosphohydrolase: AHiyo4_30600.
- dGMP <=> Deoxyguanosine. dGMP + H2O <=> Deoxyguanosine + Orthophosphate (R01968, EC 3.1.3.5). Catalysed by 5'-nucleotidase: AHiyo4_05770.
- dGMP <=> dGDP. ATP + dGMP <=> ADP + dGDP (R02090, EC 2.7.4.8). Catalysed by guanylate kinase: AHiyo4_25520.
- N6-Succino-2-amino-2'-deoxyadenylate => dZMP. N6-Succino-2-amino-2'-deoxyadenylate <=> dZMP + Fumarate (R12851, EC 4.3.2.2). Catalysed by adenylosuccinate lyase: AHiyo4_50280.
- dZMP => dZDP. dZMP + ATP <=> dZDP + ADP (R12852, EC 2.7.4.8). Catalysed by guanylate kinase: AHiyo4_25520.
- dZDP => dZTP. dZDP + ATP <=> dZTP + ADP (R12853, EC 2.7.4.6). Catalysed by nucleoside-diphosphate kinase: AHiyo4_28120.
- Deoxyguanosine <=> Guanine. Deoxyguanosine + Orthophosphate <=> Guanine + 2-Deoxy-D-ribose 1-phosphate (R01969, EC 2.4.2.1). Catalysed by purine-nucleoside phosphorylase: AHiyo4_14690.
- dGTP => Deoxyguanosine. dGTP + H2O <=> Deoxyguanosine + Triphosphate (R01856, EC 3.1.5.1). Catalysed by dGTPase: AHiyo4_15880.
- Guanosine 3'-diphosphate 5'-triphosphate <=> Guanosine 3',5'-bis(diphosphate). Guanosine 3'-diphosphate 5'-triphosphate + H2O <=> Guanosine 3',5'-bis(diphosphate) + Orthophosphate (R03409, EC 3.6.1.11, 3.6.1.40). Catalysed by exopolyphosphatase / guanosine-5'-triphosphate,3'-diphosphate pyrophosphatase: AHiyo4_42080.
- GTP => 3',5'-Cyclic GMP. GTP <=> 3',5'-Cyclic GMP + Diphosphate (R00434, EC 4.6.1.1). Catalysed by adenylate cyclase: AHiyo4_14990.
- IDP <=> ITP. ATP + IDP <=> ADP + ITP (R00722, EC 2.7.4.6). Catalysed by nucleoside-diphosphate kinase: AHiyo4_28120.
- ITP => IMP. ITP + H2O <=> IMP + Diphosphate (R00720, EC 3.6.1.66). Catalysed by XTP/dITP diphosphohydrolase: AHiyo4_30600.
- alpha-D-Ribose 1-phosphate <=> D-Ribose 5-phosphate (R01057, EC 5.4.2.2). Catalysed by phosphoglucomutase: AHiyo4_02690.
- XTP => Xanthosine 5'-phosphate. XTP + H2O <=> Xanthosine 5'-phosphate + Diphosphate (R02720, EC 3.6.1.66). Catalysed by XTP/dITP diphosphohydrolase: AHiyo4_30600.
- dIDP <=> dITP. ATP + dIDP <=> ADP + dITP (R03530, EC 2.7.4.6). Catalysed by nucleoside-diphosphate kinase: AHiyo4_28120.
- dITP => 2'-Deoxyinosine 5'-phosphate. dITP + H2O <=> 2'-Deoxyinosine 5'-phosphate + Diphosphate (R03531, EC 3.6.1.66). Catalysed by XTP/dITP diphosphohydrolase: AHiyo4_30600.
- Sulfate => Adenylyl sulfate. ATP + Sulfate <=> Diphosphate + Adenylyl sulfate (R00529, EC 2.7.7.4). Catalysed by sulfate adenylyltransferase subunit 1: AHiyo4_38800; sulfate adenylyltransferase subunit 2: AHiyo4_38810.
- Adenylyl sulfate => P1,P4-Bis(5'-adenosyl)tetraphosphate. Adenylyl sulfate + ATP <=> Sulfate + P1,P4-Bis(5'-adenosyl)tetraphosphate (R01618, EC 2.7.7.53). Catalysed by ATP adenylyltransferase: AHiyo4_26330.

Other genes on the map
- AHiyo4_14780: GMP synthase [glutamine-hydrolyzing] subunit

Modules complete in this genome
- Guanine ribonucleotide biosynthesis, IMP => GDP,GTP (M00050)
- Deoxyribonucleotide biosynthesis, ADP/GDP/CDP/UDP => dATP/dGTP/dCTP/dUTP (M00053)
- PRPP biosynthesis, ribose-5P => PRPP (M00005)
